One subsystem of Generated by homology with MetaCyc database (JunGeng/Microbiota-D3), a genome-scale metabolic model of an organism or community that the file does not name: 3 reactions and 5 genes.

1. fumarase;fumarate hydratase;fumarase C;fumarase A;fumarase B, EC 4.2.1.2
   (S)-malate <-> fumarate + H2O  (system)
   Genes: YP_007822930.1

2. glutamate dehydrogenase 1 (NADP-dependent);glutamate dehydrogenase 2 (NADP-dependent);glutamate dehydrogenase (NADP-dependent);L-glutamate:NADP+ oxidoreductase (deaminating), EC 1.4.1.4
   L-glutamate + NADP+ + H2O <-> 2-oxoglutarate + ammonium + NADPH + H+  (system)
   Genes: YP_007825311.1

3. aspartate aminotransferase;aspartate transaminase, EC 2.6.1.1
   2-oxoglutarate + L-aspartate <-> L-glutamate + oxaloacetate  (system)
   Genes: YP_007822914.1 or YP_007823376.1 or YP_007824363.1

Subsystem: partial TCA cycle (obligate autotrophs)